Arginine and proline metabolism in Klebsiella pneumoniae UHKPC29
Subsystem of AGORA2 Klebsiella pneumoniae UHKPC29, a genome-scale metabolic model of Klebsiella pneumoniae UHKPC29, version 2.01. It holds 47 reactions and 102 genes.
Reactions are grouped by the subsystem they have in other AGORA2 strains.

- 1-Pyrroline-4-hydroxy-2-carboxylate + Water + proton ⇌ 2,5-Dioxopentanoate + Ammonium in the cytoplasm. 1-Pyrroline-4-hydroxy-2-carboxylate aminohydrolase (decyclizing) (EC 3.5.4.22), encoded by HK47_RS07300 or WP_004152032.1. MetaNetX MNXR93752.
- trans-4-hydroxy-L-proline ⇌ cis-4-Hydroxy-D-proline in the cytoplasm. trans-4-Hydroxy-L-proline 2-epimerase (EC 5.1.1.8), encoded by WP_002912648.1. MetaNetX MNXR85052.
- 5-Deoxyadenosine + Water → 5-deoxyribose + Adenine in the cytoplasm. 5-deoxyadenosine nuclosidase, no gene assigned.
- N-acetyl-L-glutamate(2-) + ATP → N-acetyl-L-gamma-glutamyl phosphate(3-) + ADP in the cytoplasm. acetylglutamate kinase (EC 2.7.2.8), encoded by HK47_RS19180 or WP_002883014.1 or HK47_RS19180 or WP_002883014.1. MetaNetX MNXR382.
- N(2)-acetyl-L-ornithine + Carbamoyl phosphate → N-Acetyl-L-citrulline + hydrogenphosphate in the cytoplasm. N-acetylornithine carbamoyltransferase (EC 2.1.3.9), encoded by HK47_RS01000 or WP_002913734.1 or WP_002893603.1 or WP_002895753.1 or WP_002916513.1 or WP_002893604.1 or HK47_RS23825 or WP_002895757.1. MetaNetX MNXR8742.
- trans-Aconitate + S-Adenosyl-L-methionine → E-3-carboxy-2-pentenedioate 6-methyl ester + S-Adenosyl-L-homocysteine in the cytoplasm. Trans-aconitate methyltransferase (EC 2.1.1.144), encoded by WP_004151628.1 or HK47_RS03650. MetaNetX MNXR441.
- S-Adenosyl-L-methionine + [Myeline basic protein] L-arginine ⇌ S-Adenosyl-L-homocysteine + proton + [Myeline basic protein] N(omega)-methyl-L-arginine in the cytoplasm. S-Adenosyl-L-methionine:[myelin-basic-protein]-arginine N-omega methyltransferase, encoded by WP_004151753.1 or WP_002894756.1.
- N(2)-acetyl-L-ornithine + 2-Oxoglutarate ⇌ 2-acetamido-5-oxopentanoate + L-glutamate in the cytoplasm. acetylornithine transaminase (EC 2.6.1.11), encoded by HK47_RS23370 or WP_004151572.1. MetaNetX MNXR30610.
- ATP + L-glutamate → ADP + L-Glutamate 5-phosphate in the cytoplasm. glutamate 5-kinase (EC 2.7.2.11), encoded by HK47_RS11780 or WP_004144574.1 or HK47_RS25170 or WP_002915859.1. MetaNetX MNXR32778.
- L-Glutamate 5-phosphate + proton + Nicotinamide adenine dinucleotide phosphate - reduced ⇌ L-Glutamate 5-semialdehyde + Nicotinamide adenine dinucleotide phosphate + hydrogenphosphate in the cytoplasm. Glutamate-5-semialdehyde dehydrogenase, reversible (EC 1.2.1.41), encoded by HK47_RS11775. MetaNetX MNXR2454.
- S-Adenosyl-L-methionine + proton → S-Adenosylmethioninamine + Carbon dioxide in the cytoplasm. Adenosylmethionine Decarboxylase (EC 4.1.1.50), encoded by HK47_RS16865. Rhea 15984; KEGG R00178; MetaNetX MNXR95455.
- Allophanate + Water + 3 proton → 2 Carbon dioxide + 2 Ammonium in the cytoplasm. allophanate hydrolase (EC 3.5.1.54), encoded by HK47_RS16065 and HK47_RS16060. MetaNetX MNXR81667.
- 4-Guanidinobutanamide + Water → 4-Guanidinobutanoate + Ammonium in the cytoplasm. amidase (EC 3.5.1.4), encoded by HK47_RS05215 or HK47_RS19655. MetaNetX MNXR81677.
- 4-Guanidinobutanoate + Water ⇌ 4-Aminobutanoate + Urea in the cytoplasm. 4-Guanidinobutanoate amidinohydrolase, encoded by WP_002920241.1 or HK47_RS16480 or HK47_RS05075 or HK47_RS23340 or WP_002894156.1.
- 4-Aminobutanoate + L-arginine ⇌ 4-Guanidinobutanoate + Ornithine in the cytoplasm. L-Arginine:glycine amidinotransferase, encoded by HK47_RS19210 or WP_002887897.1 or HK47_RS17485 or WP_002913732.1 or HK47_RS23820.
- Water + 2 proton + Urea → Carbon dioxide + 2 Ammonium in the cytoplasm. urease (EC 3.5.1.5), encoded by (HK47_RS00295 and HK47_RS00290 and unknown gene) or ((WP_002916877.1 or HK47_RS11500) and (HK47_RS00300 or WP_002916869.1) and (WP_004150924.1 or HK47_RS11505) and HK47_RS11510). MetaNetX MNXR84402.
- Water + 2-Phenylacetamide → Ammonium + phenylacetate in the cytoplasm. amidase (EC 3.5.1.4), encoded by HK47_RS05215 or HK47_RS19655. MetaNetX MNXR81678.
- Acetamide + Water → Acetate + Ammonium in the cytoplasm. amidase (EC 3.5.1.4), encoded by HK47_RS19655 or HK47_RS05215. MetaNetX MNXR81680.
- Acrylamide + Water → acrylate + Ammonium in the cytoplasm. amidase (EC 3.5.1.4), encoded by HK47_RS05215 or HK47_RS19655. MetaNetX MNXR81681.
- L-arginine + proton → agmatinium(2+) + Carbon dioxide in the cytoplasm. arginine decarboxylase (EC 4.1.1.19), encoded by HK47_RS00905 or WP_002916576.1. MetaNetX MNXR778.
- agmatinium(2+) + Water → Putrescine + Urea in the cytoplasm. agmatinase (EC 3.5.3.11), encoded by WP_002916572.1 or WP_004151024.1 or HK47_RS00910. MetaNetX MNXR558.
- Putrescine + Spermidine ⇌ trimethylenediaminium + Homospermidine in the cytoplasm. Spermidine:putrescine 4-aminobutyltransferase, encoded by HK47_RS19255.
- 2 Putrescine ⇌ Homospermidine + Ammonium in the cytoplasm. Putrescine:putrescine 4-aminobutyltransferase (ammonia-forming), encoded by HK47_RS19255.
- 2-Oxoglutarate + Putrescine → 4-Aminobutanal + L-glutamate in the cytoplasm. Putrescine Transaminase (EC 2.6.1.29), encoded by WP_004174227.1 or HK47_RS11335. MetaNetX MNXR32288.
- L-arginine ⇌ D-arginine in the cytoplasm. Arginine racemase, encoded by HK47_RS12865 or HK47_RS13655.
- L-arginine + Succinyl-CoA → Coenzyme A + proton + N2-Succinyl-L-arginine in the cytoplasm. Arginine succinyltransferase (EC 2.3.1.109), encoded by WP_002902981.1 or WP_002901491.1 or HK47_RS15215 or HK47_RS24935. MetaNetX MNXR879.
- 2 Water + 2 proton + N2-Succinyl-L-arginine → Carbon dioxide + 2 Ammonium + N2-Succinyl-L-ornithine in the cytoplasm. Succinylarginine dihydrolase (EC 2.6.1.69), encoded by HK47_RS15225 or WP_002903055.1 or HK47_RS24925 or WP_002901534.1. MetaNetX MNXR84149.
- 2-Oxoglutarate + N2-Succinyl-L-ornithine → L-glutamate + N2-Succinyl-L-glutamate 5-semialdehyde in the cytoplasm. Succinylornithine transaminase (EC 2.6.1.81), encoded by HK47_RS15210 or HK47_RS24940. MetaNetX MNXR32423.
- Water + Nicotinamide adenine dinucleotide + N2-Succinyl-L-glutamate 5-semialdehyde → 2 proton + Nicotinamide adenine dinucleotide - reduced + N2-Succinyl-L-glutamate in the cytoplasm. Succinylglutamic semialdehyde dehydrogenase (EC 1.2.1.71), encoded by HK47_RS15220 or HK47_RS24930. MetaNetX MNXR4831.
- Water + N2-Succinyl-L-glutamate → L-glutamate + Succinate in the cytoplasm. Succinylglutamate desuccinylase (EC 3.5.1.96), encoded by HK47_RS24920 or HK47_RS15230 or WP_002901538.1 or WP_002903056.1 or WP_002903056.1 or WP_002901538.1 or HK47_RS15230 or HK47_RS24920. MetaNetX MNXR32394.
- creatinine + Water + proton ⇌ N-Methylhydantoin + Ammonium in the cytoplasm. Creatinine iminohydrolase, encoded by WP_002912441.1 or HK47_RS24655 or WP_002901778.1.
- 2-Oxoglutarate + erythro-4-hydroxy-L-glutamate(1-) → 4-hydroxy-2-oxoglutarate(2-) + L-glutamate in the cytoplasm. L-Erythro-4-Hydroxyglutamate:2-Oxoglutarate Aminotransferase (EC 2.6.1.1), encoded by HK47_RS14935 or HK47_RS07660 or HK47_RS02970 or HK47_RS20740 or HK47_RS02975. MetaNetX MNXR33771.
- 4-hydroxy-2-oxoglutarate(2-) ⇌ glyoxylate + Pyruvate in the cytoplasm. 2-dehydro-3-deoxy-phosphogluconate aldolase (EC 4.1.2.14), encoded by (HK47_RS25545 and (HK47_RS15815 or HK47_RS25545)) or HK47_RS15815 or HK47_RS25545. MetaNetX MNXR1487.
- gamma-glutamyl-gamma-butyraldehyde + Water + Nicotinamide adenine dinucleotide phosphate ⇌ gamma-glutamyl-gamma aminobutyric acid + 2 proton + Nicotinamide adenine dinucleotide phosphate - reduced in the cytoplasm. gamma-glutamyl-gamma aminobutyric acid dehydrogenase (EC 1.2.1.-), encoded by HK47_RS14495 or WP_004884666.1 or HK47_RS09450 or WP_002913227.1 or WP_002920570.1 or HK47_RS23100. MetaNetX MNXR2598.
- gamma-glutamyl-gamma-butyraldehyde + Water + Nicotinamide adenine dinucleotide ⇌ gamma-glutamyl-gamma aminobutyric acid + 2 proton + Nicotinamide adenine dinucleotide - reduced in the cytoplasm. Gamma-glutamyl-gamma aminobutyric acid dehydrogenase, NAD (EC 1.2.1.-), encoded by HK47_RS14495 or HK47_RS23100 or WP_002913227.1 or WP_002920570.1 or HK47_RS09450 or WP_004884666.1. MetaNetX MNXR85589.
- 5-Methylthioadenosine + Water → 5-Methylthio-D-ribose + Adenine in the cytoplasm. methylthioadenosine nucleosidase (EC 3.2.2.16), encoded by HK47_RS08270 and HK47_RS08270. MetaNetX MNXR3638.
- 5-Methylthio-D-ribose + ATP → 5-Methylthio-5-deoxy-D-ribose 1-phosphate + ADP + proton in the cytoplasm. 5-methylthioribose kinase (EC 2.7.1.100), encoded by HK47_RS05045 or WP_004198308.1. MetaNetX MNXR3651.
- 5-Methylthio-5-deoxy-D-ribose 1-phosphate ⇌ 5-Methylthio-5-deoxy-D-ribulose 1-phosphate in the cytoplasm. 5-Methylthioribose-1-Phosphate Isomerase (EC 5.3.1.23), encoded by HK47_RS05050. Rhea 19992; KEGG R04420; MetaNetX MNXR101759.
- 5-Methylthio-5-deoxy-D-ribulose 1-phosphate → 2,3-diketo-5-methylthio-1-phosphopentane + Water in the cytoplasm. 5-Methylthio-5-Deoxy-D-Ribulose 1-Phosphate Dehydratase (EC 4.2.1.109), encoded by HK47_RS05090. Rhea 15552; KEGG R07392; MetaNetX MNXR101445.
- Nicotinamide adenine dinucleotide phosphate + L-proline ⇌ 1-Pyrroline-5-carboxylate + 2 proton + Nicotinamide adenine dinucleotide phosphate - reduced in the cytoplasm. L-ProlineNADP+ 5-oxidoreductase (EC 1.5.1.2), encoded by HK47_RS07105 or WP_002890227.1. MetaNetX MNXR7299.
- Nicotinamide adenine dinucleotide + L-proline → 1-Pyrroline-5-carboxylate + 2 proton + Nicotinamide adenine dinucleotide - reduced in the cytoplasm. L-ProlineNAD+ 5-Oxidoreductase (EC 1.5.1.2, 1.5.99.8), encoded by HK47_RS07105 or WP_002890227.1. Rhea 14108; KEGG R01248; MetaNetX MNXR102303.
- Flavin adenine dinucleotide oxidized + L-proline → 1-Pyrroline-5-carboxylate + Flavin adenine dinucleotide reduced + proton in the cytoplasm. Proline Dehydrogenase (EC 1.5.-.-, 1.5.99.8), encoded by HK47_RS00060. KEGG R10507; MetaNetX MNXR103187.
- trans-4-hydroxy-L-proline + Flavin adenine dinucleotide oxidized ⇌ L-1-Pyrroline-3-hydroxy-5-carboxylate + Flavin adenine dinucleotide reduced + proton in the cytoplasm. Proline dehydrogenase (trans-4-Hydroxy-L-proline) (EC 1.5.99.8), encoded by HK47_RS00060. MetaNetX MNXR85051.
- Glutathionylspermidine + Water → Reduced glutathione + Spermidine in the cytoplasm. Glutathionylspermidine amidase (EC 3.5.1.78), encoded by HK47_RS00560 or HK47_RS17870. MetaNetX MNXR2822.
- ATP + Reduced glutathione + Spermidine → ADP + Glutathionylspermidine + proton + hydrogenphosphate in the cytoplasm. Glutathionylspermidine synthetase (EC 6.3.1.8), encoded by HK47_RS00560. MetaNetX MNXR2823.
- Acetyl-CoA + Spermidine → N(1)-acetylspermidinium(2+) + Coenzyme A + proton in the cytoplasm. Spermidine acetyltransferase (EC 2.3.1.57), encoded by WP_002903719.1 or HK47_RS15595. MetaNetX MNXR104491.
- Acetyl-CoA + Spermidine → Coenzyme A + proton + N(8)-acetylspermidinium(2+) in the cytoplasm. Spermidine acetyltransferase (N8) (EC 2.3.1.57, 2.6.1.29), encoded by HK47_RS15595 or WP_002903719.1. MetaNetX MNXR104492.